One subsystem of Lactobacillus paracasei subsp. paracasei Lpp7 (Tjmoutinho/Lactobacillus), a genome-scale metabolic model of Lacticaseibacillus paracasei subsp. paracasei Lpp7: 12 reactions and 5 genes.
The model file names no subsystems; reactions are grouped by the subsystem or pathway that their identifiers have in BiGG, VMH, KEGG or MetaCyc, so a group may be only a fragment of its pathway.

- CoA + H+ + hexadecanoyl-acp <=> Palmitoyl-CoA + ACP in the cytosol. [Acyl-carrier-protein] acetyltransferase, encoded by 1256200_._3_._peg_._2298.
- H+ + Malonyl-CoA + ACP <=> CoA + Malonyl-acyl-carrierprotein- in the cytosol. Malonyl-CoA:[acyl-carrier-protein] S-malonyltransferase (EC 2.3.1.39, 2.3.1.85, 2.3.1.86), encoded by 1256200_._3_._peg_._2298.
- Butyryl-ACP + Malonyl-acyl-carrierprotein- => CO2 + 3-Oxohexanoyl-[acp] + ACP in the cytosol. butyryl-[acyl-carrier protein]:malonyl-[acyl-carrier-protein] C-acyltransferase (decarboxylating) (EC 2.3.1.179, 2.3.1.180, 2.3.1.41), encoded by 1256200_._3_._peg_._2301 and 1256200_._3_._peg_._2459.
- Acetyl-CoA + ACP <=> CoA + Acetyl-ACP in the cytosol. acetyl-CoA:[acyl-carrier-protein] S-acetyltransferase (EC 2.3.1.179, 2.3.1.180, 2.3.1.38), encoded by 1256200_._3_._peg_._2301 and 1256200_._3_._peg_._2459.
- Malonyl-acyl-carrierprotein- + Acetyl-ACP => CO2 + Acetoacetyl-ACP + ACP in the cytosol. Acyl-[acyl-carrier-protein]:malonyl-[acyl-carrier-protein] C-acyltransferase (decarboxylating) (EC 2.3.1.179, 2.3.1.180, 2.3.1.41), encoded by 1256200_._3_._peg_._2301 and 1256200_._3_._peg_._2459.
- H+ + Hexanoyl-ACP + Malonyl-acyl-carrierprotein- => CO2 + 3-oxooctanoyl-acp + ACP in the cytosol. hexanoyl-[acyl-carrier protein]:malonyl-[acyl-carrier-protein] C-acyltransferase (decarboxylating) (EC 2.3.1.179, 2.3.1.180, 2.3.1.41), encoded by 1256200_._3_._peg_._2301 and 1256200_._3_._peg_._2459.
- Decanoyl-ACP + Malonyl-acyl-carrierprotein- => CO2 + 3-oxododecanoyl-acp + ACP in the cytosol. Decanoyl-[acyl-carrier protein]:malonyl-[acyl-carrier-protein] C-acyltransferase (decarboxylating) (EC 2.3.1.179, 2.3.1.180, 2.3.1.41), encoded by 1256200_._3_._peg_._2301 and 1256200_._3_._peg_._2459.
- Dodecanoyl-ACP + Malonyl-acyl-carrierprotein- => CO2 + 3-oxotetradecanoyl-acp + ACP in the cytosol. dodecanoyl-[acyl-carrier-protein]:malonyl-[acyl-carrier-protein] C-acyltransferase (decarboxylating) (EC 2.3.1.179, 2.3.1.180, 2.3.1.41), encoded by 1256200_._3_._peg_._2301 and 1256200_._3_._peg_._2459.
- Myristoyl-ACP + Malonyl-acyl-carrierprotein- => CO2 + 3-oxohexadecanoyl-acp + ACP in the cytosol. Tetradecanoyl-[acyl-carrier protein]:malonyl-[acyl-carrier-protein] C-acyltransferase (decarboxylating) (EC 2.3.1.179, 2.3.1.180, 2.3.1.41), encoded by 1256200_._3_._peg_._2301 and 1256200_._3_._peg_._2459.
- Octanoyl-ACP + Malonyl-acyl-carrierprotein- => CO2 + 3-oxodecanoyl-acp + ACP in the cytosol. Octanoyl-[acyl-carrier protein]:malonyl-[acyl-carrier-protein] C-acyltransferase (decarboxylating) (EC 2.3.1.179, 2.3.1.180, 2.3.1.41), encoded by 1256200_._3_._peg_._2301 and 1256200_._3_._peg_._2459.
- ATP + CoA + Palmitate => PPi + AMP + H+ + Palmitoyl-CoA in the cytosol. Palmitate:CoA ligase (AMP-forming) (EC 6.2.1.3), encoded by 1256200_._3_._peg_._1636.
- ATP + Acetyl-CoA + H2CO3 <=> ADP + Phosphate + H+ + Malonyl-CoA in the cytosol. Acetyl-CoA:carbon-dioxide ligase (ADP-forming) (EC 6.4.1.2), encoded by 1256200_._3_._peg_._1538.

Subsystem: Fatty acid biosynthesis